1017.4 (emmamglass/PATHGENN): Drug metabolism - other enzymes
Organism: Capnocytophaga gingivalis
5 reactions and 8 genes.
The model file names no subsystems; reactions are grouped by the subsystem or pathway that their identifiers have in BiGG, VMH, KEGG or MetaCyc, so a group may be only a fragment of its pathway.
Identifiers like mth:MTH_142 are KEGG genes, often of other species, which seem to stand in for this genome's matching genes.

1. 6-thioinosine 5'-monophosphate:NAD+ oxidoreductase (rxn11768_c), EC 1.1.1.205
   6-Thioinosine 5'-monophosphate + H2O + NAD <-> 6-Thioxanthine 5'-monophosphate + NADH + H+  (cytosol)
   Genes: mth:MTH_142 or bkw:BkAM31D_00065 or cgh:CGC50_01040

2. 6-Thioxanthine 5'-Monophosphate:L-Glutamine Amido-Ligase (Amp-Forming) (rxn11772_c), EC 6.3.5.2
   H2O + ATP + L-Glutamine + 6-Thioxanthine 5'-monophosphate <-> 6-Thioguanosine monophosphate + PPi + AMP + L-Glutamate + 3 H+  (cytosol)
   Genes: cgh:CGC50_10590

3. 5-fluorouridine:phosphate alpha-D-ribosyltransferase (rxn11757_c), EC 2.4.2.3
   5-FU + Ribose 1-phosphate -> 5-Fluorouridine + Phosphate  (cytosol)
   Genes: cgh:CGC50_06385

4. ATP:5-fluorouridine 5'-phosphotransferase (rxn11760_c), EC 2.7.1.48
   5-Fluorouridine + ATP <-> 5-Fluorouridine monophosphate + ADP + H+  (cytosol)
   Genes: cgh:CGC50_00085

5. 5'-deoxy-5-fluorocytidine aminohydrolase (rxn11749_c), EC 3.5.4.5
   5'-Deoxy-5-fluorocytidine + H2O + H+ <-> Doxifluridine + NH3  (cytosol)
   Genes: dau:Daud_2046 or cgh:CGC50_12805

Genes: mth:MTH_142, bkw:BkAM31D_00065, cgh:CGC50_01040, cgh:CGC50_00085, cgh:CGC50_06385, dau:Daud_2046, cgh:CGC50_12805, cgh:CGC50_10590